Pathway: Fatty acid degradation - Rhizobium leguminosarum bv. trifolii WSM1325
KEGG pathway rlg00071
Organism: Rhizobium leguminosarum bv. trifolii WSM1325 (Prokaryotes > Bacteria > Alphaproteobacteria > Rhizobium)
Genes are placed on KEGG's reference pathway by orthology. The organism may not use every step.
Class: Metabolism > Lipid metabolism

beta-Oxidation (module M00087, partly present)
1. Palmitoyl-CoA => trans-Hexadec-2-enoyl-CoA. Palmitoyl-CoA + FAD <=> trans-Hexadec-2-enoyl-CoA + FADH2 (R01279, EC 1.3.8.7). Catalysed by acyl-CoA dehydrogenase: Rleg_4124, Rleg_6429.
2. trans-Hexadec-2-enoyl-CoA <=> (S)-3-Hydroxyhexadecanoyl-CoA. (S)-3-Hydroxyhexadecanoyl-CoA <=> trans-Hexadec-2-enoyl-CoA + H2O (R04738, EC 4.2.1.17). Catalysed by enoyl-CoA hydratase: Rleg_4640; 3-hydroxyacyl-CoA dehydrogenase / enoyl-CoA hydratase / 3-hydroxybutyryl-CoA epimerase: Rleg_0244.
3. (S)-3-Hydroxyhexadecanoyl-CoA <=> 3-Oxopalmitoyl-CoA. (S)-3-Hydroxyhexadecanoyl-CoA + NAD+ <=> 3-Oxopalmitoyl-CoA + NADH + H+ (R04737, EC 1.1.1.35). Catalysed by 3-hydroxyacyl-CoA dehydrogenase / enoyl-CoA hydratase / 3-hydroxybutyryl-CoA epimerase: Rleg_0244.
4. 3-Oxopalmitoyl-CoA <=> Tetradecanoyl-CoA + Acetyl-CoA. Reaction R03991. No gene is listed for this step.
5. Tetradecanoyl-CoA => trans-Tetradec-2-enoyl-CoA. Tetradecanoyl-CoA + FAD <=> trans-Tetradec-2-enoyl-CoA + FADH2 (R03990, EC 1.3.8.7). Catalysed by acyl-CoA dehydrogenase: Rleg_4124, Rleg_6429.
6. trans-Tetradec-2-enoyl-CoA <=> (S)-3-Hydroxytetradecanoyl-CoA. (S)-3-Hydroxytetradecanoyl-CoA <=> trans-Tetradec-2-enoyl-CoA + H2O (R04740, EC 4.2.1.17). Catalysed by enoyl-CoA hydratase: Rleg_4640; 3-hydroxyacyl-CoA dehydrogenase / enoyl-CoA hydratase / 3-hydroxybutyryl-CoA epimerase: Rleg_0244.
7. (S)-3-Hydroxytetradecanoyl-CoA <=> 3-Oxotetradecanoyl-CoA. (S)-3-Hydroxytetradecanoyl-CoA + NAD+ <=> 3-Oxotetradecanoyl-CoA + NADH (R04739, EC 1.1.1.35). Catalysed by 3-hydroxyacyl-CoA dehydrogenase / enoyl-CoA hydratase / 3-hydroxybutyryl-CoA epimerase: Rleg_0244.
8. 3-Oxotetradecanoyl-CoA <=> Lauroyl-CoA + Acetyl-CoA. Reaction R03858. No gene is listed for this step.
9. Lauroyl-CoA => 2-trans-Dodecenoyl-CoA. Lauroyl-CoA + FAD <=> 2-trans-Dodecenoyl-CoA + FADH2 (R03857, EC 1.3.8.7). Catalysed by acyl-CoA dehydrogenase: Rleg_4124, Rleg_6429.
10. 2-trans-Dodecenoyl-CoA <=> (S)-3-Hydroxydodecanoyl-CoA. (S)-3-Hydroxydodecanoyl-CoA <=> 2-trans-Dodecenoyl-CoA + H2O (R04170, EC 4.2.1.17). Catalysed by enoyl-CoA hydratase: Rleg_4640; 3-hydroxyacyl-CoA dehydrogenase / enoyl-CoA hydratase / 3-hydroxybutyryl-CoA epimerase: Rleg_0244.
11. (S)-3-Hydroxydodecanoyl-CoA <=> 3-Oxododecanoyl-CoA. (S)-3-Hydroxydodecanoyl-CoA + NAD+ <=> 3-Oxododecanoyl-CoA + NADH + H+ (R04741, EC 1.1.1.35). Catalysed by 3-hydroxyacyl-CoA dehydrogenase / enoyl-CoA hydratase / 3-hydroxybutyryl-CoA epimerase: Rleg_0244.
12. 3-Oxododecanoyl-CoA <=> Decanoyl-CoA + Acetyl-CoA. Reaction R04742. No gene is listed for this step.
13. Decanoyl-CoA => trans-Dec-2-enoyl-CoA. Decanoyl-CoA + FAD <=> trans-Dec-2-enoyl-CoA + FADH2 (R04754, EC 1.3.8.7). Catalysed by acyl-CoA dehydrogenase: Rleg_4124, Rleg_6429.
14. trans-Dec-2-enoyl-CoA <=> (S)-Hydroxydecanoyl-CoA. (S)-Hydroxydecanoyl-CoA <=> trans-Dec-2-enoyl-CoA + H2O (R04744, EC 4.2.1.17). Catalysed by enoyl-CoA hydratase: Rleg_4640; 3-hydroxyacyl-CoA dehydrogenase / enoyl-CoA hydratase / 3-hydroxybutyryl-CoA epimerase: Rleg_0244.
15. (S)-Hydroxydecanoyl-CoA <=> 3-Oxodecanoyl-CoA. Reaction R04743. No gene is listed for this step.
16. 3-Oxodecanoyl-CoA <=> Octanoyl-CoA + Acetyl-CoA. Reaction R03778. No gene is listed for this step.
17. Octanoyl-CoA => trans-Oct-2-enoyl-CoA. Octanoyl-CoA + FAD <=> trans-Oct-2-enoyl-CoA + FADH2 (R03777, EC 1.3.8.7). Catalysed by acyl-CoA dehydrogenase: Rleg_4124, Rleg_6429.
18. trans-Oct-2-enoyl-CoA <=> (S)-3-Hydroxyoctanoyl-CoA. (S)-3-Hydroxyoctanoyl-CoA <=> trans-Oct-2-enoyl-CoA + H2O (R04746, EC 4.2.1.17). Catalysed by enoyl-CoA hydratase: Rleg_4640; 3-hydroxyacyl-CoA dehydrogenase / enoyl-CoA hydratase / 3-hydroxybutyryl-CoA epimerase: Rleg_0244.
19. (S)-3-Hydroxyoctanoyl-CoA <=> 3-Oxooctanoyl-CoA. (S)-3-Hydroxyoctanoyl-CoA + NAD+ <=> 3-Oxooctanoyl-CoA + NADH + H+ (R04745, EC 1.1.1.35). Catalysed by 3-hydroxyacyl-CoA dehydrogenase / enoyl-CoA hydratase / 3-hydroxybutyryl-CoA epimerase: Rleg_0244.
20. 3-Oxooctanoyl-CoA <=> Hexanoyl-CoA + Acetyl-CoA. Reaction R04747. No gene is listed for this step.
21. Hexanoyl-CoA => trans-Hex-2-enoyl-CoA. Hexanoyl-CoA + FAD <=> trans-Hex-2-enoyl-CoA + FADH2 (R04751, EC 1.3.8.1, 1.3.8.7). Catalysed by butyryl-CoA dehydrogenase: Rleg_6504; acyl-CoA dehydrogenase: Rleg_4124, Rleg_6429.
22. trans-Hex-2-enoyl-CoA <=> (S)-Hydroxyhexanoyl-CoA. (S)-Hydroxyhexanoyl-CoA <=> trans-Hex-2-enoyl-CoA + H2O (R04749, EC 4.2.1.17). Catalysed by enoyl-CoA hydratase: Rleg_4640; 3-hydroxyacyl-CoA dehydrogenase / enoyl-CoA hydratase / 3-hydroxybutyryl-CoA epimerase: Rleg_0244.
23. (S)-Hydroxyhexanoyl-CoA <=> 3-Oxohexanoyl-CoA. (S)-Hydroxyhexanoyl-CoA + NAD+ <=> 3-Oxohexanoyl-CoA + NADH + H+ (R04748, EC 1.1.1.35). Catalysed by 3-hydroxyacyl-CoA dehydrogenase / enoyl-CoA hydratase / 3-hydroxybutyryl-CoA epimerase: Rleg_0244.
24. 3-Oxohexanoyl-CoA <=> Butanoyl-CoA + Acetyl-CoA. Acetyl-CoA + Butanoyl-CoA <=> CoA + 3-Oxohexanoyl-CoA (R01177, EC 2.3.1.9). Catalysed by acetyl-CoA C-acetyltransferase: Rleg_0242, Rleg_4150, Rleg_6505, Rleg_4736.
25. Butanoyl-CoA => Crotonoyl-CoA. Butanoyl-CoA + FAD <=> FADH2 + Crotonoyl-CoA (R01175, EC 1.3.8.1, 1.3.8.7). Catalysed by butyryl-CoA dehydrogenase: Rleg_6504; acyl-CoA dehydrogenase: Rleg_4124, Rleg_6429.
26. Crotonoyl-CoA <=> (S)-3-Hydroxybutanoyl-CoA. (S)-3-Hydroxybutanoyl-CoA <=> Crotonoyl-CoA + H2O (R03026, EC 4.2.1.17). Catalysed by enoyl-CoA hydratase: Rleg_4640; 3-hydroxyacyl-CoA dehydrogenase / enoyl-CoA hydratase / 3-hydroxybutyryl-CoA epimerase: Rleg_0244.
27. (S)-3-Hydroxybutanoyl-CoA <=> Acetoacetyl-CoA. (S)-3-Hydroxybutanoyl-CoA + NAD+ <=> Acetoacetyl-CoA + NADH + H+ (R01975, EC 1.1.1.35). Catalysed by 3-hydroxyacyl-CoA dehydrogenase / enoyl-CoA hydratase / 3-hydroxybutyryl-CoA epimerase: Rleg_0244.
28. Acetoacetyl-CoA <=> Acetyl-CoA. 2 Acetyl-CoA <=> CoA + Acetoacetyl-CoA (R00238, EC 2.3.1.9). Catalysed by acetyl-CoA C-acetyltransferase: Rleg_0242, Rleg_4150, Rleg_6505, Rleg_4736.

Further reactions
- Hexadecanoic acid <=> Palmitoyl-CoA. ATP + Hexadecanoic acid + CoA <=> AMP + Palmitoyl-CoA + Diphosphate (R01280, EC 6.2.1.3). Catalysed by long-chain-fatty-acid---CoA ligase: Rleg_0144.
- (S)-3-Hydroxybutanoyl-CoA <=> (R)-3-Hydroxybutanoyl-CoA (R03276, EC 5.1.2.3). Catalysed by 3-hydroxyacyl-CoA dehydrogenase / enoyl-CoA hydratase / 3-hydroxybutyryl-CoA epimerase: Rleg_0244.
- Acyl-carrier protein + Long-chain fatty acid <=> Long-chain acyl-[acyl-carrier protein]. ATP + Long-chain fatty acid + Acyl-carrier protein <=> AMP + Diphosphate + Long-chain acyl-[acyl-carrier protein] (R01406, EC 6.2.1.20). Catalysed by acyl-[acyl-carrier-protein]-phospholipid O-acyltransferase / long-chain-fatty-acid--[acyl-carrier-protein] ligase: Rleg_0737.
- Glutaryl-CoA => Crotonoyl-CoA. Glutaryl-CoA + FAD <=> FADH2 + Crotonoyl-CoA + CO2 (R02487, EC 1.3.8.6). Catalysed by glutaryl-CoA dehydrogenase: Rleg_6742.
- Primary alcohol <=> Aldehyde. Primary alcohol + NAD+ <=> Aldehyde + NADH + H+ (R00623, EC 1.1.1.1). Catalysed by alcohol dehydrogenase: Rleg_0950, Rleg_2355, Rleg_2891; S-(hydroxymethyl)glutathione dehydrogenase / alcohol dehydrogenase: Rleg_4830.
- Aldehyde <=> Fatty acid. Aldehyde + NAD+ + H2O <=> Fatty acid + NADH + H+ (R00631, EC 1.2.1.3). Catalysed by aldehyde dehydrogenase (NAD+): Rleg_2281, Rleg_5026.
- Oxidized rubredoxin => Reduced rubredoxin. 2 Reduced rubredoxin + NAD+ + H+ <=> 2 Oxidized rubredoxin + NADH (R02000, EC 1.18.1.3). Catalysed by 3-phenylpropionate/trans-cinnamate dioxygenase ferredoxin reductase component: Rleg_1138, Rleg_7185.

Modules complete in this genome
- beta-Oxidation, acyl-CoA synthesis (M00086)
